Gut microbiome atlas model msp_0785: Benzoate degradation
Organism: Collinsella tanakaei (metagenomic species pangenome msp_0785)
4 reactions.
The model file names no subsystems; reactions are grouped by the subsystem or pathway that their identifiers have in BiGG, VMH, KEGG or MetaCyc, so a group may be only a fragment of its pathway.

1. 4-hydroxybenzoate,NADPH:oxygen oxidoreductase (1-hydroxylating,, EC 1.14.13.64
   NADPH + O2 + 2 H+ + 4-Hydroxybenzoate -> H2O + NADP + CO2 + Quinol  (cytosol)

2. (S)-3-Hydroxybutanoyl-CoA:NADP+ oxidoreductase, EC 1.1.1.157
   NADPH + H+ + Acetoacetyl-CoA -> NADP + (S)-3-Hydroxybutyryl-CoA  (cytosol)

3. Glutaconyl-1-CoA carboxy-lyase, EC 4.1.1.70
   H+ + Glutaconyl-1-CoA -> CO2 + Crotonyl-CoA  (cytosol)

4. 4-Carboxymuconolactone carboxy-lyase, EC 4.1.1.44
   H+ + 4-Carboxymuconolactone <-> CO2 + 3-oxoadipate-enol-lactone  (cytosol)